One subsystem of Shewanella_baltica_S5_bc05_testmultiplegenomes (TheMEMOLab/SalmonMicrobialGenomeAtlas_SMGA), a genome-scale metabolic model of Shewanella baltica: 18 reactions and 17 genes.

reaction | equation | compartment | EC | gene rule | PMID
L-aspartate oxidase | L-aspartate + H2O + O2 => Hydrogen peroxide + Ammonium + Oxaloacetate | cytosol | 1.4.3.16, 1.4.3.2 | Shewanella_baltica_S5_bc05__testmultiplegenomes.RAST.CDS.1231 | -
L-aspartate oxidase | L-aspartate + Fumarate => H+ + Iminoaspartate + Succinate | cytosol | 1.5.99 | - | -
quinolinate synthase | Dihydroxyacetone phosphate + Iminoaspartate => 2 H2O + phosphate + quinolinate(2-) | cytosol | 2.5.1.72 | Shewanella_baltica_S5_bc05__testmultiplegenomes.RAST.CDS.2173 | -
Nicotinate-Nucleotide Diphosphorylase (Carboxylating) | 2 H+ + 5-Phospho-alpha-D-ribose 1-diphosphate + quinolinate(2-) => CO2 + Nicotinate D-ribonucleotide + Diphosphate | cytosol | 2.4.2.19 | Shewanella_baltica_S5_bc05__testmultiplegenomes.RAST.CDS.417 | -
Nicotinate-Nucleotide Adenylyltransferase | ATP + H+ + Nicotinate D-ribonucleotide => Deamino-NAD+ + Diphosphate | cytosol | 2.7.7.1, 2.7.7.18 | Shewanella_baltica_S5_bc05__testmultiplegenomes.RAST.CDS.1040 | -
NAD synthase (nh3) | ATP + Deamino-NAD+ + Ammonium => AMP + H+ + NAD+ + Diphosphate | cytosol | 6.3.1.5, 6.3.5.1 | Shewanella_baltica_S5_bc05__testmultiplegenomes.RAST.CDS.2642 | -
Nicotinate-nucleotide dimethylbenzimidazole phosphoribosyltransferase | 5,6-Dimethylbenzimidazole + Nicotinate D-ribonucleotide => N1-(5-Phospho-alpha-D-ribosyl)-5,6-dimethylbenzimidazole + H+ + Nicotinate | cytosol | 2.4.2.21 | Shewanella_baltica_S5_bc05__testmultiplegenomes.RAST.CDS.3522 | -
nucleotide phosphatase | H+ + Nicotinate + alpha-D-Ribose 1-phosphate <=> Nicotinate D-ribonucleoside + phosphate | cytosol | 2.4.2.1 | Shewanella_baltica_S5_bc05__testmultiplegenomes.RAST.CDS.1092 or Shewanella_baltica_S5_bc05__testmultiplegenomes.RAST.CDS.1903 | -
Nicotinate D-Ribonucleoside Kinase | ATP + Nicotinate D-ribonucleoside => ADP + H+ + Nicotinate D-ribonucleotide | cytosol | 2.7.1.173 | - | -
Nicotinate D-Ribonucleotide Phosphohydrolase | H2O + Nicotinate D-ribonucleotide => Nicotinate D-ribonucleoside + phosphate | cytosol | 3.1.3.-, 3.1.3.5 | Shewanella_baltica_S5_bc05__testmultiplegenomes.RAST.CDS.1188 or (Shewanella_baltica_S5_bc05__testmultiplegenomes.RAST.CDS.1387 or Shewanella_baltica_S5_bc05__testmultiplegenomes.RAST.CDS.2690) or (Shewanella_baltica_S5_bc05__testmultiplegenomes.RAST.CDS.1935 or Shewanella_baltica_S5_bc05__testmultiplegenomes.RAST.CDS.1188) | -
Nicotinamide-D-Ribonucleotide Amidohydrolase | H2O + NMN <=> Ammonium + Nicotinate D-ribonucleotide | cytosol | - | Shewanella_baltica_S5_bc05__testmultiplegenomes.RAST.CDS.247 | -
L-aspartate oxidase | L-aspartate + O2 => Hydrogen peroxide + H+ + Iminoaspartate | cytosol | 1.4.3.16 | Shewanella_baltica_S5_bc05__testmultiplegenomes.RAST.CDS.1231 | -
NAD Kinase | ATP + NAD+ => ADP + H+ + NADP+ | cytosol | 2.7.1.23 | Shewanella_baltica_S5_bc05__testmultiplegenomes.RAST.CDS.3171 | -
NAD kinase (dTTP) | dTTP + NAD+ => dTDP + H+ + NADP+ | cytosol | 2.7.1.23 | Shewanella_baltica_S5_bc05__testmultiplegenomes.RAST.CDS.3171 | -
nicotinamide-nucleotide adenylyltransferase | ATP + H+ + NMN => NAD+ + Diphosphate | cytosol | 2.7.7.1, 2.7.7.18 | Shewanella_baltica_S5_bc05__testmultiplegenomes.RAST.CDS.1040 | -
Purine-Nucleoside Phosphorylase | phosphate + N-Ribosylnicotinamide <=> H+ + Nicotinamide + alpha-D-Ribose 1-phosphate | cytosol | 2.4.2, 2.4.2.1 | Shewanella_baltica_S5_bc05__testmultiplegenomes.RAST.CDS.1903 or Shewanella_baltica_S5_bc05__testmultiplegenomes.RAST.CDS.1092 | -
NAD(P) transhydrogenase (B-specific) | NAD+ + NADPH <=> NADH + NADP+ | cytosol | - | (Shewanella_baltica_S5_bc05__testmultiplegenomes.RAST.CDS.3588 or Shewanella_baltica_S5_bc05__testmultiplegenomes.RAST.CDS.3589) or (Shewanella_baltica_S5_bc05__testmultiplegenomes.RAST.CDS.3588 or Shewanella_baltica_S5_bc05__testmultiplegenomes.RAST.CDS.3589) or Shewanella_baltica_S5_bc05__testmultiplegenomes.RAST.CDS.3590 | -
NAD(P) transhydrogenase | 2 H+ [extracellular space] + NADH [cytosol] + NADP+ [cytosol] => 2 H+ [cytosol] + NAD+ [cytosol] + NADPH [cytosol] | several | 1.6.1.1 | (Shewanella_baltica_S5_bc05__testmultiplegenomes.RAST.CDS.3588 or Shewanella_baltica_S5_bc05__testmultiplegenomes.RAST.CDS.3589) or Shewanella_baltica_S5_bc05__testmultiplegenomes.RAST.CDS.3590 or (Shewanella_baltica_S5_bc05__testmultiplegenomes.RAST.CDS.3589 or Shewanella_baltica_S5_bc05__testmultiplegenomes.RAST.CDS.3588) | -

Subsystem: NAD metabolism